Vitamin B6 metabolism in Streptococcus agalactiae CJB111
Subsystem of 342617.7 (emmamglass/PATHGENN), a genome-scale metabolic model of Streptococcus agalactiae CJB111. It holds 8 reactions and 5 genes.
The model file names no subsystems; reactions are grouped by the subsystem or pathway that their identifiers have in BiGG, VMH, KEGG or MetaCyc, so a group may be only a fragment of its pathway.
The model names genes by KEGG entries, such as rhj:HZY79_12550. These are probably homologs, not this organism's own genes.

1. NAD-dependent threonine 4-phosphate dehydrogenase, EC 1.1.1.262
   4-(Phosphonooxy)-threonine + NAD ⇌ 2-Amino-3-oxo-4-phosphonooxybutyrate + NADH + H+  (cytosol)
   Genes: rhj:HZY79_12550

2. rxn05116
   H+ + 2-Amino-3-oxo-4-phosphonooxybutyrate → 3-Amino-2-oxopropyl phosphate + CO2  (cytosol)
   Genes: rhj:HZY79_12550

3. O-Phospho-4-hydroxy-L-threonine phospho-lyase (adding water), EC 4.2.3.1
   H2O + 4-(Phosphonooxy)-threonine → 4-Hydroxy-L-threonine + Phosphate  (cytosol)
   Genes: sagm:BSA_880

4. PYRIDOXINE-4-DEHYDROGENASE-RXN, EC 1.1.1.65
   Pyridoxol + NADP ⇌ Pyridoxal + NADPH + H+  (cytosol)
   Genes: lft:FG051_00385

5. Rxnbwi-11.D, EC 2.7.1.35
   ATP + Pyridoxal ⇌ Pyridoxal phosphate + ADP + H+  (cytosol)
   Genes: sagm:BSA_1530

6. 2.7.1.35 (Plastidal), EC 2.7.1.-
   ATP + Pyridoxol ⇌ Pyridoxine phosphate + ADP + H+  (cytosol)
   Genes: sagm:BSA_1530

7. 2.7.1.35 (Plastidal)
   PM + ATP ⇌ Pyridoxamine phosphate + ADP + H+  (cytosol)
   Genes: sagm:BSA_1530

8. O-Phospho-4-hydroxy-L-threonine:2-oxoglutarate aminotransferase, EC 2.6.1.52
   4-(Phosphonooxy)-threonine + 2-Oxoglutarate ⇌ 2-Oxo-3-hydroxy-4-phosphobutanoate + L-Glutamate  (cytosol)
   Genes: sagm:BSA_16340